One subsystem of Path2Models BMID000000141719, a genome-scale metabolic model of Bifidobacterium longum subsp. infantis (strain 157F): 5 reactions and 7 genes.
The model assigns no subsystems; reactions are grouped by the KEGG pathway of their KEGG reaction, so a group may be only a fragment of its pathway. Arrows are two-way because the pipeline did not curate directions.

1. R03898, EC 4.2.1.35
   H2O + citraconate(2-) <=> D-erythro-3-methylmalate(2-)  (intracellular)
   Genes: BLIF_1845 or BLIF_1846
   KEGG R03898

2. (2R,3S)-3-methylmalate:NAD+ oxidoreductase, EC 1.1.1.85, 1.1.1.n5
   NADH(2-) + CO(2) + 2-oxobutanoate <=> D-erythro-3-methylmalate(2-) + NAD(+)  (intracellular)
   Genes: BLIF_0408
   KEGG R00994

3. (R)-2-Methylmalate hydro-lyase, EC 4.2.1.35
   H2O + citraconate(2-) <=> D-citramalate(2-)  (intracellular)
   Genes: BLIF_1845 or BLIF_1846
   KEGG R03896

4. pyruvate:pyruvate acetaldehydetransferase (decarboxylating), EC 2.2.1.6, 4.1.3.18
   H(+) + 2 pyruvate <=> CO(2) + 2-acetyllactate  (intracellular)
   Genes: BLIF_0307 or BLIF_0308
   KEGG R00006, R00226

5. Itaconate:CoA ligase (ADP-forming), EC 6.2.1.5
   CoA + itaconate(2-) + ATP <=> itaconyl-CoA(5-) + ADP + phosphate  (intracellular)
   Genes: BLIF_1016 or BLIF_1017
   KEGG R02404

Subsystem: C5-Branched dibasic acid metabolism